2'-deoxy-alpha-D-ribose 1-phosphate degradation in Nostoc punctiforme
Subsystem of Nostoc-punctiforme (paromita98/RECONSTRUCTION-OF-GENOME-SCALE-METABOLIC-MODEL), a genome-scale metabolic model of Nostoc punctiforme. It holds 4 reactions.

1. D-Ribose 1,5-phosphomutase, EC 5.4.2.2, 2.7.5.1
   Ribose 1-phosphate <-> ribose-5-phosphate  (cytosol)

2. 2-Deoxy-D-ribose 1-phosphate 1,5-phosphomutase, EC 5.4.2.7, 2.7.5.6
   deoxyribose-1-phosphate <-> deoxyribose-5-phosphate  (cytosol)

3. 2-deoxy-D-ribose-5-phosphate acetaldehyde-lyase (D-glyceraldehyde-3-phosphate-forming), EC 4.1.2.4
   deoxyribose-5-phosphate <-> Acetaldehyde + Glyceraldehyde3-phosphate  (cytosol)

4. D-Ribose 1,5-phosphomutase, EC 5.4.2.2, 2.7.5.1
   Ribose 1-phosphate <-> alpha-D-Ribose 5-phosphate  (cytosol)